Inositol phosphate metabolism in [Eubacterium] ventriosum (metagenomic species pangenome msp_0236)
Subsystem of Gut microbiome atlas model msp_0236, a genome-scale metabolic model of [Eubacterium] ventriosum (metagenomic species pangenome msp_0236). It holds 3 reactions.
The model file names no subsystems; reactions are grouped by the subsystem or pathway that their identifiers have in BiGG, VMH, KEGG or MetaCyc, so a group may be only a fragment of its pathway.

1. myo-Inositol 1-phosphate phosphahydrolase, EC 3.1.3.25
   H2O + Inositol 1-phosphate => Phosphate + H+ + L-Inositol  (cytosol)

2. myo-Inositol 4-phosphate phosphahydrolase, EC 3.1.3.25
   H2O + Inositol 4-phosphate => Phosphate + H+ + L-Inositol  (cytosol)

3. myo-Inositol-hexakisphosphate 3-phosphohydrolase, EC 3.1.3.8, 3.1.3.62
   H2O + Phytate => Phosphate + H+ + Inositol 1,2,4,5,6-pentakisphosphate  (cytosol)